MegaModel for ASV00196;seqs=148906;samples=129 from 1 members (ModelSEED/MicrobiomeNotebooks): Pentose and glucuronate interconversions
Organism: Holdemanella biformis DSM 3989
3 reactions and 2 genes.
The model file names no subsystems; reactions are grouped by the subsystem or pathway that their identifiers have in BiGG, VMH, KEGG or MetaCyc, so a group may be only a fragment of its pathway.

- L-arabinitol + NADP+ <=> L-arabinose + H+ + NADPH in the cytosol. L-arabinitol:NADP oxidoreductase (EC 1.1.1.21), encoded by 518637.5.peg.1329.
- L-Ribulose 5-phosphate <=> L-Xylulose 5-phosphate in the cytosol. L-ribulose-5-phosphate 3-epimerase, encoded by 518637.5.1085_38.peg.
- H2O + 2 NAD+ + UDPglucose <=> 3 H+ + 2 NADH + UDP-D-glucuronate in the cytosol. UDPglucoseNAD+ oxidoreductase (EC 1.1.1.22), no gene assigned.

Genes: 518637.5.peg.1329, 518637.5.1085_38.peg